Exchange and demand reactions in Achromobacter xylosoxidans
Subsystem of Achromobacter xylosoxidans GCA_001276035.1 (cristalzucsd/Achromobacter_xylosoxidans), a genome-scale metabolic model of Achromobacter xylosoxidans. It holds 356 reactions.

Boundary reactions, extracellular, both ways: Phosphate; CO2; Iron (Fe3+); H+; Manganese; Succinate; Fe2+; Zinc; Magnesium; Calcium; Nickel; Copper; Selenate; Co2+; H2O; Molybdate; Sulfate; Ammonium; Potassium; Sodium; Chloride; O2; Tungstate; Selenite.

Boundary reactions, extracellular, leaves the system: L-Methionine; L-Methionine Sulfoxide; N-Acetyl-D-glucosamine; Cellobiose; L-Carnitine; Hypoxanthine; L-Isoleucine; Choline; L-Lactate; L-Leucine; D-Gluconate; Nitrate; Ornithine; L-Glutamine; L-Proline; Glycerol; D-Mannose; Adenine; 4-Aminobutanoate; Acetate; 2-Oxoglutarate; L-Alanine; L-Arginine; L-Aspartate; Pyruvate; Thymidine; D-Ribose; L-Tyrosine; Cytidine; Deoxycytidine; Fumarate; D-Sorbitol; L-Glutamate; Guanine; Biotin; Putrescine; Spermidine; Thymine; Xanthosine; D-Glucose; Allantoin; Uracil; L-Valine; Xanthine; Deoxyguanosine; L-Arabinose; D-Fructose; D-Galactose; D-Xylose; Deoxyuridine; Formate; Glycine; Hydrogen; L-Lysine; L-Serine; Thiamin; L-Tryptophan; Deoxyinosine; FMN; Oxidized glutathione; Trimethylamine N-oxide; Acetaldehyde; Melibiose; Sucrose; Trehalose; Hexadecenoate (n-C16:1); D-Lactate; Tetradecenoate (n-C14:1); Hydrogen sulfide; Reduced glutathione; Meso-2,6-Diaminoheptanedioate; N-Acetylneuraminate; AMP; Dihydroxyacetone; L-Fucose; D-Methionine; L-tartrate; Taurine; Maltopentaose; D-Glyceraldehyde; D-Glucuronate; NMN; Urea; D-Fructose 6-phosphate; L-Rhamnose; Tetradecanoate (n-C14:0); Glycolate; D-Glucose 6-phosphate; 2-Dehydro-3-deoxy-D-gluconate; S-Methyl-L-methionine; D-Galactarate; L-Idonate; Indole; 3-hydroxycinnamic acid; Acetoacetate; N-Acetyl-D-mannosamine; D-Galacturonate; Adenosine; Inosine; Glycerol 3-phosphate; Butyrate (n-C4:0); Lactose; Octadecanoate (n-C18:0); Cob(I)alamin; Nicotinate; Deoxyadenosine; D-Serine; D-Glucosamine 6-phosphate; 1,5-Diaminopentane; Octadecenoate (n-C18:1); Cyanate; D-Galactonate; Glycine betaine; Sulfite; L-Ascorbate; Beta-Alanine; Agmatine; Myo-Inositol hexakisphosphate; Phosphonate; Hexanoate (n-C6:0); L-Lyxose; N-Acetylmuramate; Decanoate (n-C10:0); D-Allose; Octanoate (n-C8:0); Gamma-butyrobetaine; L-Xylulose; GDP; GTP; Trimethylamine; D-Fructuronate; Maltotriose; Cobinamide; Aerobactin; Coprogen; Methane; Adenosylcobalamin; Propionate (n-C3:0); Nitric oxide; Flavin adenine dinucleotide oxidized; Methanol; Fe(III)dicitrate; Fe(III)hydroxamate; Ferrichrome; Fe-enterobactin; Generic ferrioxamine-Fe-III; 3 AMP; Guanosine 3 phosphate; 3 UMP; (R)-Glycerate.

Boundary reactions, extracellular, leaves the system: (enterobacterial common antigen)x4 core oligosaccharide lipid A; D-Malate; Mercury charged 2; Protoheme; Methanesulfonate; 2',3'-Cyclic AMP; 2',3'-Cyclic GMP; 2',3'-Cyclic UMP; Sulfoacetate; Butanesulfonate; Ethanesulfonate; Tyramine; IMP; Fe(III)hydoxamate, unloaded; 2,3-diaminopropionate; Cadmium; Enterochelin; Ferrichrome minus Fe(III); Cys Gly; N,N'-diacetylchitobiose; GMP; Hydrogen peroxide; UMP; Pyridoxamine; Fructoselysine; Phosphoethanolamine KDO(2)-lipid (A); Hepta-acylated core oligosaccharide lipid A (E. coli); Ethanolamine; Hexadecanoate (n-C16:0); D-Glucarate; D-Alanine; D-Mannitol; Maltose; (R)-Pantothenate; L-Asparagine; Citrate; L-Malate; D-Glucosamine; Myo-Inositol; L-Phenylalanine; L-Threonine; Uridine; Dodecanoate (n-C12:0); Alpha-D-Ribose 5-phosphate; Glycerol 2-phosphate; Hepta-acylated KDO(2)-lipid (A); CMP; Maltohexaose; Cytosine; Ethanol; Sn-Glycero-3-phosphoethanolamine; Phenylacetaldehyde; L-Histidine; Dimethyl sulfoxide; (S)-Propane-1,2-diol; Phenylpropanoate; N-Acetyl-D-glucosamine 1-phosphate; Galactitol; D-Glucuronate 1-phosphate; L-Threonine O-3-phosphate; Formaldehyde; Pyridoxine; N-Acetyl-D-galactosamine; Sulfur dioxide; Dimethyl sulfide; N-Acetyl-D-galactosamine 1-phosphate; Hydrogen cyanide; Phosphotyrosine; UDP-N-acetyl-D-glucosamine; UDP-N-acetyl-D-galactosamine; UDPglucose; UDPgalactose; UDP-D-glucuronate; 1,4-alpha-D-glucan; O-Phospho-L-serine; Xanthosine 5'-phosphate; DAMP; DIMP C10H12N4O7P; Isethionic acid; Arsenite; Thiocyanate; Ferric 2,3-dihydroxybenzoylserine; Ferroxamine minus Fe(3); Sn-Glycero-3-phosphocholine; Glycerophosphoglycerol; Sn-Glycero-3-phospho-1-inositol; Glycerophosphoserine; Phenethylamine; 3,4-Dihydroxyphenylacetaldehyde; L-Cysteine; Guanosine; Orotate; 2(alpha-D-Mannosyl)-D-glycerate; L-methionine-R-sulfoxide; DGMP; 4-Hydroxyphenylacetaldehyde; 3-(3-hydroxy-phenyl)propionate; D-Mannose 6-phosphate; Thiosulfate; Nitrous oxide; Maltotetraose; D-Alanyl-D-alanine; DTMP; Lipoate; Pyridoxal; D-Glucose 1-phosphate; L-Prolinylglycine; Beta D-Galactose; DUMP; (R)-Propane-1,2-diol; Superoxide anion; Alpha-D-Galactose 1-phosphate; DCMP; 2',3'-Cyclic CMP; 3 CMP; Urate; Shikimate; Coprogen unloaded (no Fe(III)); Silver; D-Cysteine; O-Acetyl-L-serine; Cu+; Aerobactin minus Fe3; Dopamine; D-tartrate; L-Galactonate; L-Homoserine; D-Carnitine; L-alanine-D-glutamate-meso-2,6-diaminoheptanedioate-D-alanine; 5-Dehydro-D-gluconate; L-alanine-D-glutamate-meso-2,6-diaminoheptanedioate; Psicoselysine; N-Acetyl-D-glucosamine(anhydrous)N-Acetylmuramic acid; Propanal; L-alanine-D-glutamate; 5-Methylthio-D-ribose; L-alanine-L-glutamate; Tetracycline; Minocycline; Arbutin; D-Xylonate; (2R,4S)-2-methyl-2,3,3,4-tetrahydroxytetrahydrofuran; Doxorubicin; 2,3-Dihydroxypropane-1-sulfonate; Cesium ion; Fusidic acid; Methylphosphonic acid; Chloramphenicol; Novobiocin; 2 Deoxy D glucose.

Boundary reactions, extracellular, leaves the system: Sulphoquinovose; 4-aminobenzoyl-glutamate; Rifampin; 1-O-methyl-Beta-D-glucuronate; Quinate; 3-Hydroxypropanoate; 2-Oxobutanoate; Glyoxylate; Glycogen; Gamma-glutamyl-gamma aminobutyric acid; 4-Hydroxybenzoate; Oxalate; N-Acetyl-L-glutamate; D-Glutamate; L-Citrulline; Hydroxylamine; Gly asp L; Gly glu L; L alanylglycine; Gly pro L; Ala L asp L; Ala Gln; Ala L glu L; Ala His; Ala Leu; Ala L Thr L; Gly asn L; Gly Gln; Gly Met; Met L ala L.

Boundary reactions, cytoplasm, leaves the system: Uracil.

Boundary reactions, extracellular, closed by default: Nitrite.